One subsystem of KBase model GCF_000025885.1, a genome-scale metabolic model of Aminobacterium colombiense DSM 12261: 6 reactions and 7 genes.
The model file names no subsystems; reactions are grouped by the subsystem or pathway that their identifiers have in BiGG, VMH, KEGG or MetaCyc, so a group may be only a fragment of its pathway.

1. acetyl-CoA:3-methyl-2-oxobutanoate C-acetyltransferase (thioester-hydrolysing, carboxymethyl-forming), EC 2.3.3.13, 4.1.3.12
   H2O + Acetyl-CoA + 3-Methyl-2-oxobutanoate -> CoA + H+ + 2-Isopropylmalate  (cytosol)
   Genes: AMICO_RS06665 and AMICO_RS00485

2. 2-Isopropylmalate hydro-lyase, EC 4.2.1.33
   2-Isopropylmalate <-> H2O + 2-Isopropylmaleate  (cytosol)
   Genes: (AMICO_RS08675 and AMICO_RS00475) or (AMICO_RS00480 and AMICO_RS08680) or (AMICO_RS08675 and AMICO_RS00480 and AMICO_RS00475 and AMICO_RS08680)

3. 3-Isopropylmalate hydro-lyase, EC 4.2.1.33
   3-Isopropylmalate <-> H2O + 2-Isopropylmaleate  (cytosol)
   Genes: (AMICO_RS08675 and AMICO_RS00475) or (AMICO_RS00480 and AMICO_RS08680) or (AMICO_RS08675 and AMICO_RS00480 and AMICO_RS00475 and AMICO_RS08680)

4. 3-Isopropylmalate:NAD+ oxidoreductase, EC 1.1.1.85
   NAD + 3-Isopropylmalate <-> NADH + H+ + 2-isopropyl-3-oxosuccinate  (cytosol)
   Genes: AMICO_RS00470

5. pyruvate:2-oxobutanoate acetaldehydetransferase (decarboxylating), EC 2.2.1.6
   Pyruvate + H+ + 2-Oxobutyrate -> CO2 + 2-Aceto-2-hydroxybutanoate  (cytosol)

6. (R)-2,3-Dihydroxy-3-methylpentanoate hydro-lyase, EC 4.2.1.9
   2,3-Dihydroxy-3-methylvalerate -> H2O + 3MOP  (cytosol)

Subsystem: Valine, leucine and isoleucine biosynthesis